L-lysine degradation V in Pseudomonas putida KT2440
Subsystem of Generated from BioCyc Pathway/Genome Database (SystemsBioinformatics/pub-data), a genome-scale metabolic model of Pseudomonas putida KT2440. It holds 7 reactions and 4 genes.

1. 6-Amino-2-oxohexanoate cyclation
   1-piperideine-2-carboxylate + H2O + H+ <=> 6-amino-2-oxohexanoate  (CCO-CYTOSOL)
   Note: BIOCYC: RXN-8172

2. L-Lysine racemase, EC 5.1.1.5
   L-lysine => D-lysine  (CCO-CYTOSOL)
   Note: BIOCYC: LYSINE-RACEMASE-RXN

3. RXN-8163, EC 1.4.3.3
   D-lysine + oxygen + H2O => 6-amino-2-oxohexanoate + hydrogen peroxide + ammonium  (CCO-CYTOSOL)
   Genes: (PP_3596) or (PP_0612)
   Note: BIOCYC: RXN-8163

4. RXN-8166-L-PIPECOLATE/NAD//DELTA1-PIPERIDEINE-2-CARBOXYLATE/NADH/PROTON.63., EC 1.5.1.1
   1-piperideine-2-carboxylate + NADH + 2 H+ => L-pipecolate + NAD+  (CCO-CYTOSOL)
   Genes: PP_3591
   Note: BIOCYC: RXN-8166

5. L-Pipecolate:oxygen 1,6-oxidoreductase, EC 1.5.3.7
   L-pipecolate + oxygen => 1-piperideine 6-carboxylate + hydrogen peroxide + H+  (CCO-CYTOSOL)
   Genes: PP_5257
   Note: BIOCYC: L-PIPECOLATE-OXIDASE-RXN

6. RXN-8162
   1-piperideine 6-carboxylate + NAD+ + 2 H2O => L-2-aminoadipate + NADH + H+  (CCO-CYTOSOL)
   Note: BIOCYC: RXN-8162

7. 2-AMINOADIPATE-AMINOTRANSFERASE-RXN, EC 2.6.1.39
   L-2-aminoadipate + 2-oxoglutarate => 2-oxoadipate + L-glutamate  (CCO-CYTOSOL)
   Note: BIOCYC: 2-AMINOADIPATE-AMINOTRANSFERASE-RXN

Genes: PP_5257, PP_3596, PP_0612, PP_3591